AGORA2 Klebsiella pneumoniae UHKPC48: Exchange and demand reactions
Organism: Klebsiella pneumoniae UHKPC48
2 reactions.

Boundary reactions, cytoplasm, leaves the system: N-Methyl-2-oxoglutaramate.

Boundary reactions, extracellular, both ways: mucolactone.